One subsystem of AGORA2 Escherichia coli KTE2, a genome-scale metabolic model of Escherichia coli KTE2, version 2.01: 30 reactions and 33 genes.

reaction | equation | compartment | EC | gene rule | PMID
3-deoxy-D-manno-octulosonic-acid 8-phosphate synthease, reversible | D-Arabinose 5-phosphate + H2O + Phosphoenolpyruvate <-> 3-Deoxy-D-manno-octulosonate 8-phosphate + phosphate | cytosol | 2.5.1.55 | WCA_RS14225 | -
3-deoxy-manno-octulosonate-8-phosphatase | H2O + 3-Deoxy-D-manno-octulosonate 8-phosphate -> 3-Deoxy-D-manno-2-octulosonate + phosphate | cytosol | 3.1.3.45 | WCA_RS00335 or WP_000030006.1 | -
3-deoxy-manno-octulosonate cytidylyltransferase | CTP + 3-Deoxy-D-manno-2-octulosonate -> CMP-3-deoxy-D-manno-octulosonate + Diphosphate | cytosol | 2.7.7.38 | (WCA_RS01395 or WCA_RS11690 or WP_000011612.1 or WP_000030761.1) or (WP_000922446.1 or WCA_RS09785 or WCA_RS16880) | -
3-deoxy-D-manno-octulosonic acid transferase | CMP-3-deoxy-D-manno-octulosonate + KDO-lipid IV(A) <-> CMP + H+ + KDO(2)-lipid IV(A) | cytosol | 2.4.99.13 | - | -
Endotoxin Synthesis (lauroyl transferase) | Dodecanoyl-ACP (n-C12:0ACP) + KDO(2)-lipid IV(A) -> acyl carrier protein + KDO(2)-lipid IV(A) with laurate | cytosol | 2.3.1.- | WCA_RS07430 or WCA_RS04735 or WCA_RS11115 | -
Endotoxin Synthesis (myristoyl transferase) | KDO(2)-lipid IV(A) with laurate + Myristoyl-ACP (n-C14:0ACP) -> acyl carrier protein + KDO(2)-lipid (A) | cytosol | 2.3.1.- | - | -
heptosyltransferase I (LPS core synthesis) | ADP-L-glycero-D-manno-heptose + KDO(2)-lipid (A) -> ADP + H+ + heptosyl-kdo2-lipidA | cytosol | 2.4.1.- | WCA_RS21905 | -
heptosyltransferase II (LPS core synthesis) | ADP-L-glycero-D-manno-heptose + heptosyl-kdo2-lipidA -> ADP + H+ + heptosyl-heptosyl-kdo2-lipidA | cytosol | 2.4.1.- | WCA_RS21910 | -
LPS heptose kinase I (LPS core synthesis) | ATP + heptosyl-heptosyl-kdo2-lipidA -> ADP + H+ + phospho-heptosyl-heptosyl-kdo2-lipidA | cytosol | 2.7.1.166 | WCA_RS21875 | -
heptosyltransferase III (LPS core synthesis) | ADP-L-glycero-D-manno-heptose + phospho-heptosyl-heptosyl-kdo2-lipidA -> ADP + H+ + heptosyl-phospho-heptosyl-heptosyl-kdo2-lipidA | cytosol | 2.4.1.- | WCA_RS21865 | -
LPS heptose kinase II (LPS core synthesis) | ATP + heptosyl-phospho-heptosyl-heptosyl-kdo2-lipidA -> ADP + H+ + phospho-heptosyl-phospho-heptosyl-heptosyl-kdo2-lipidA | cytosol | 2.7.1.167 | WCA_RS21885 | -
3-deoxy-D-manno-octulosonic acid transferase III (LPS core biosynthesis) | CMP-3-deoxy-D-manno-octulosonate + phospho-heptosyl-phospho-heptosyl-heptosyl-kdo2-lipidA -> CMP + H+ + kdo-phospho-heptosyl-phospho-heptosyl-heptosyl-kdo2-lipidA | cytosol | 2.4.99.12 | - | -
rhamnosyltransferase I (LPS core biosynthesis) | dTDP-L-rhamnose + kdo-phospho-heptosyl-phospho-heptosyl-heptosyl-kdo2-lipidA -> dTDP + H+ + inner core oligosaccharide lipid A (E coli) | cytosol | 2.4.1.- | - | -
glucosyltransferase I (LPS core synthesis) | inner core oligosaccharide lipid A (E coli) + UDPglucose -> glucosyl-inner core oligosaccharide lipid A + H+ + UDP | cytosol | 2.4.1.- | WCA_RS21870 | -
galactosyltransferase I (LPS core synthesis) | glucosyl-inner core oligosaccharide lipid A + UDPglucose -> galactosyl-glucosyl-inner core oligosaccharide lipid A + H+ + UDP | cytosol | 2.4.1.- | - | -
glucosyltransferase II (LPS core synthesis) | galactosyl-glucosyl-inner core oligosaccharide lipid A + UDPglucose -> glucosyl-galactosyl-glucosyl-inner core oligosaccharide lipid A + H+ + UDP | cytosol | 2.4.1.- | WCA_RS21880 | -
glucosyltransferase III (LPS core synthesis) | glucosyl-galactosyl-glucosyl-inner core oligosaccharide lipid A + UDPglucose -> glucosyl-glucosyl-galactosyl-glucosyl-inner core oligosaccharide lipid A + H+ + UDP | cytosol | 2.4.1.- | - | -
heptosyltransferase IV (LPS core synthesis) | ADP-L-glycero-D-manno-heptose + glucosyl-glucosyl-galactosyl-glucosyl-inner core oligosaccharide lipid A -> ADP + core oligosaccharide lipid A + H+ | cytosol | 2.4.1.56 | WCA_RS21895 | -
3-deoxy-D-manno-octulosonic acid transferase | CMP-3-deoxy-D-manno-octulosonate + 2,3,23-Tetrakis(beta-hydroxymyristoyl)-D-glucosaminyl-1,6-beta-D-glucosamine 1,4-bisphosphate -> CMP + H+ + KDO-lipid IV(A) | cytosol | 2.4.99.12 | - | -
sedoheptulose 7-phosphate isomerase (reversible) | Sedoheptulose 7-phosphate <-> D-Glycero-D-manno-heptose 7-phosphate | cytosol | 5.3.1.- | - | -
D-glycero-D-manno-heptose 7-phosphate kinase | ATP + D-Glycero-D-manno-heptose 7-phosphate -> ADP + D-Glycero-D-manno-heptose 1,7-bisphosphate + H+ | cytosol | 2.7.1.167, 2.7.7.70 | - | -
D-glycero-D-manno-heptose 1,7-bisphosphate phosphatase | D-Glycero-D-manno-heptose 1,7-bisphosphate + H2O -> D-Glycero-D-manno-heptose 1-phosphate + phosphate | cytosol | 3.1.3.82, 3.1.3.83 | WCA_RS16750 or WP_001309561.1 | -
D-glycero-D-manno-hepose 1-phosphate adenyltransferase | ATP + D-Glycero-D-manno-heptose 1-phosphate + H+ -> ADP-D-glycero-D-manno-heptose + Diphosphate | cytosol | 2.7.1.167, 2.7.7.70 | - | -
ADP-D-glycero-D-manno-heptose epimerase | ADP-D-glycero-D-manno-heptose -> ADP-L-glycero-D-manno-heptose | cytosol | 5.1.3.20 | WCA_RS21915 or WP_001309184.1 | -
dTDP-4-dehydrorhamnose reductase, reversible | dTDP-4-dehydro-6-deoxy-L-mannose(2-) + H+ + NADPH <-> dTDP-L-rhamnose + NADP+ | cytosol | 1.1.1.133 | - | -
UDP-3-O-acetylglucosamine deacetylase | H2O + UDP-3-O-(3-hydroxytetradecanoyl)-N-acetylglucosamine -> Acetate + UDP-3-O-(3-hydroxytetradecanoyl)-D-glucosamine | cytosol | 3.5.1.108 | WCA_RS17255 or WP_000595482.1 | -
UDP-3-O-(3-hydroxymyristoyl)glucosamine acyltransferase | (R)-3-Hydroxytetradecanoyl-[acyl-carrier protein] + UDP-3-O-(3-hydroxytetradecanoyl)-D-glucosamine -> acyl carrier protein + H+ + UDP-2,3-bis(3-hydroxytetradecanoyl)glucosamine | cytosol | 2.3.1.191 | WCA_RS16860 | -
Lipid A disaccaride synthase | 2,3-Bis(3-hydroxytetradecanoyl)-beta-D-glucosaminyl 1-phosphate + UDP-2,3-bis(3-hydroxytetradecanoyl)glucosamine -> H+ + Lipid A Disaccharide + UDP | cytosol | 2.4.1.182 | WCA_RS16845 or WP_000139685.1 | -
Tetraacyldisaccharide 4kinase | ATP + Lipid A Disaccharide -> ADP + H+ + 2,3,23-Tetrakis(beta-hydroxymyristoyl)-D-glucosaminyl-1,6-beta-D-glucosamine 1,4-bisphosphate | cytosol | 2.7.1.130 | WP_000570555.1 or WCA_RS11705 | -
UDP-sugar hydrolase | H2O + UDP-2,3-bis(3-hydroxytetradecanoyl)glucosamine -> 2 H+ + 2,3-Bis(3-hydroxytetradecanoyl)-beta-D-glucosaminyl 1-phosphate + UMP | cytosol | 3.6.1.45 | WCA_RS14975 | -

Genes: WCA_RS21915, WP_001309184.1, WCA_RS07430, WCA_RS04735, WCA_RS11115, WCA_RS21870, WCA_RS21880, WCA_RS16750, WP_001309561.1, WCA_RS21875, WCA_RS21885, WCA_RS21905, WCA_RS21910, WCA_RS21865, WCA_RS21895, WCA_RS01395, WCA_RS11690, WP_000011612.1, WP_000030761.1, WP_000922446.1, WCA_RS09785, WCA_RS16880, WCA_RS00335, WP_000030006.1, WCA_RS14225, WCA_RS16845, WP_000139685.1, WP_000570555.1, WCA_RS11705, WCA_RS16860, WCA_RS17255, WP_000595482.1, WCA_RS14975

Subsystem: Lipopolysaccharide biosynthesis